One subsystem of ShewyModel (benbowen/shewymodelfitness), a genome-scale metabolic model of Shewanella oneidensis MR-1: 85 reactions and 37 genes.

1. adenylate kinase, EC 2.7.4.3
   AMP + ATP <=> 2 ADP  (C)
   Genes: GENE_ASSOCIATION: (SO2018)

2. guanylate kinase (aMP:gTP), EC 2.7.4.10, 2.7.4.4
   AMP + GTP <=> ADP + GDP  (C)
   Genes: GENE_ASSOCIATION: (SO2018)

3. adentylate kinase (ITP)
   AMP + ITP <=> ADP + IDP  (C)
   Genes: GENE_ASSOCIATION: (SO2018)

4. adenylate cyclase, EC 4.6.1.1
   ATP => cAMP + Diphosphate  (C)
   Genes: GENE_ASSOCIATION: (SO4312) or (SO1329) or (SO3778)

5. bis(5'-nucleosyl)-tetraphosphatase, EC 3.6.1.41
   P1,P4-Bis(5'-adenosyl) tetraphosphate + H2O => 2 ADP + 2 H+  (C)
   Genes: GENE_ASSOCIATION: (SO3641)

6. Ap5A hydrolase, EC 3.6.1.61
   P1,P5-Bis(5'-adenosyl) pentaphosphate + H2O => ADP + ATP + 2 H+  (C)
   Genes: GENE_ASSOCIATION: (SO3641)

7. cytidylate kinase (CMP), EC 2.7.4.14, 2.7.4.25
   ATP + CMP <=> ADP + CDP  (C)
   Genes: GENE_ASSOCIATION: (SO2403)

8. nucleoside-diphosphate kinase (ATP:CDP), EC 2.7.4.6
   ATP + CDP <=> ADP + CTP  (C)
   Genes: GENE_ASSOCIATION: (SO2274)

9. Nucleoside triphosphate pyrophosphorylase (ctp), EC 3.6.1.65, 3.6.1.8, 3.6.1.9
   CTP + H2O => CMP + H+ + Diphosphate  (C)
   Genes: GENE_ASSOCIATION: (SO3442)

10. ribonucleoside-triphosphate reductase (CTP), EC 1.17.4.2
   CTP + Reduced thioredoxin => dCTP + H2O + Oxidized thioredoxin  (C)
   Genes: GENE_ASSOCIATION: (SO2834)

11. dCTP deaminase, EC 3.5.4.13
   dCTP + H2O + H+ => dUTP + Ammonium  (C)
   Genes: GENE_ASSOCIATION: (SO2616)

12. dUTP diphosphatase, EC 3.6.1.-, 3.6.1.23, 3.6.1.9
   dUTP + H2O => dUMP + H+ + Diphosphate  (C)
   Genes: GENE_ASSOCIATION: (SO4250)

13. 5'-nucleotidase (dUMP), EC 3.1.3.5, 3.1.3.89
   dUMP + H2O => Deoxyuridine + Phosphate  (C)
   Genes: GENE_ASSOCIATION: (SO2001)

14. deoxyuridine kinase (ATP:Deoxyuridine), EC 2.7.1.145, 2.7.1.21
   ATP + Deoxyuridine => ADP + dUMP + H+  (C)
   Genes: GENE_ASSOCIATION: (SO3140)

15. thymidylate synthase, EC 2.1.1.45
   dUMP + 5,10-Methylenetetrahydrofolate => 7,8-Dihydrofolate + dTMP  (C)
   Genes: GENE_ASSOCIATION: (SO1335)

16. dTMP kinase, EC 2.7.4.12, 2.7.4.13, 2.7.4.9
   ATP + dTMP <=> ADP + dTDP  (C)
   Genes: GENE_ASSOCIATION: (SO2613)

17. nucleoside-diphosphate kinase (ATP:dTDP), EC 2.7.4.6
   ATP + dTDP <=> ADP + dTTP  (C)
   Genes: GENE_ASSOCIATION: (SO2274)

18. Nucleoside triphosphate pyrophosphorylase (dttp), EC 3.6.1.19, 3.6.1.9
   dTTP + H2O => dTMP + H+ + Diphosphate  (C)
   Genes: GENE_ASSOCIATION: (SO3442)

19. 5'-nucleotidase (dTMP), EC 3.1.3.35, 3.1.3.5, 3.1.3.89
   dTMP + H2O => Phosphate + Thymidine  (C)
   Genes: GENE_ASSOCIATION: (SO2001)

20. thymidine kinase (ATP:thymidine), EC 2.7.1.145, 2.7.1.21
   ATP + Thymidine => ADP + dTMP + H+  (C)
   Genes: GENE_ASSOCIATION: (SO3140)

21. thymidine phosphorylase, EC 2.4.2.2, 2.4.2.4
   Phosphate + Thymidine <=> 2-Deoxy-D-ribose 1-phosphate + Thymine  (C)
   Genes: GENE_ASSOCIATION: (SO1218)

22. purine-nucleoside phosphatase (deoxyuridine), EC 2.4.2.1, 2.4.2.2, 2.4.2.3
   Deoxyuridine + Phosphate <=> 2-Deoxy-D-ribose 1-phosphate + Uracil  (C)
   Genes: GENE_ASSOCIATION: (SO1218)

23. purine-nucleoside phosphorylase (Deoxyadenosine), EC 2.4.2.1
   Deoxyadenosine + Phosphate <=> 2-Deoxy-D-ribose 1-phosphate + Adenine  (C)
   Genes: GENE_ASSOCIATION: (SO1221) or (SO0092) or (SO2719)

24. purine-nucleoside phosphorylase (Deoxyguanosine), EC 2.4.2.1, 2.4.2.4
   Deoxyguanosine + Phosphate <=> 2-Deoxy-D-ribose 1-phosphate + Guanine  (C)
   Genes: GENE_ASSOCIATION: (SO1221) or (SO0092) or (SO2719)

25. purine-nucleoside phosphorylase (Deoxyinosine), EC 2.4.2.1, 2.4.2.4
   Deoxyinosine + Phosphate <=> 2-Deoxy-D-ribose 1-phosphate + Hypoxanthine  (C)
   Genes: GENE_ASSOCIATION: (SO1221) or (SO2719) or (SO0092)

26. hypoxanthine phosphoribosyltransferase (Hypoxanthine), EC 2.4.2.8
   Hypoxanthine + 5-Phospho-alpha-D-ribose 1-diphosphate => IMP + Diphosphate  (C)
   Genes: GENE_ASSOCIATION: (SO3803) or (SO0807)

27. 5'-nucleotidase (IMP), EC 3.1.3.5, 3.1.3.99
   H2O + IMP => Inosine + Phosphate  (C)
   Genes: GENE_ASSOCIATION: (SO2001)

28. inosine kinase, EC 2.7.1.73
   ATP + Inosine => ADP + H+ + IMP  (C)
   Genes: GENE_ASSOCIATION: (SO2020)

29. purine-nucleoside phosphorylase (Inosine), EC 2.4.2.1, 2.4.2.15
   Inosine + Phosphate <=> Hypoxanthine + alpha-D-Ribose 1-phosphate  (C)
   Genes: GENE_ASSOCIATION: (SO1221) or (SO2719) or (SO0092)

30. purine-nucleoside phosphorylase (Adenosine), EC 2.4.2.1
   Adenosine + Phosphate <=> Adenine + alpha-D-Ribose 1-phosphate  (C)
   Genes: GENE_ASSOCIATION: (SO1221) or (SO0092) or (SO2719)

31. adenine phosphoribosyltransferase, EC 2.4.2.7, 2.4.2.8
   Adenine + 5-Phospho-alpha-D-ribose 1-diphosphate => AMP + Diphosphate  (C)
   Genes: GENE_ASSOCIATION: (SO2012)

32. purine-nucleoside phosphorylase (Guanosine), EC 2.4.2.1, 2.4.2.15
   Guanosine + Phosphate <=> Guanine + alpha-D-Ribose 1-phosphate  (C)
   Genes: GENE_ASSOCIATION: (SO1221) or (SO0092) or (SO2719)

33. guanine phosphoribosyltransferase, EC 2.4.2.22, 2.4.2.7, 2.4.2.8
   Guanine + 5-Phospho-alpha-D-ribose 1-diphosphate => GMP + Diphosphate  (C)
   Genes: GENE_ASSOCIATION: (SO3803) or (SO0807)

34. guanylate kinase (GMP:ATP), EC 2.7.4.8
   ATP + GMP <=> ADP + GDP  (C)
   Genes: GENE_ASSOCIATION: (SO0361)

35. 5'-nucleotidase (GMP), EC 3.1.3.5
   GMP + H2O => Guanosine + Phosphate  (C)
   Genes: GENE_ASSOCIATION: (SO2001)

36. guanosine kinase, EC 2.7.1.73
   ATP + Guanosine => ADP + GMP + H+  (C)
   Genes: GENE_ASSOCIATION: (SO2020)

37. purine-nucleoside phosphorylase (Xanthosine), EC 2.4.2.-, 2.4.2.1
   Phosphate + Xanthosine <=> alpha-D-Ribose 1-phosphate + Xanthine  (C)
   Genes: GENE_ASSOCIATION: (SO1221) or (SO2719) or (SO0092)

38. pyrimidine-nucleoside phosphorylase (uracil)
   Phosphate + Uridine <=> alpha-D-Ribose 1-phosphate + Uracil  (C)
   Genes: GENE_ASSOCIATION: (SO4133) or (SO4297)

39. uracil phosphoribosyltransferase, EC 2.4.2.9
   5-Phospho-alpha-D-ribose 1-diphosphate + Uracil => Diphosphate + UMP  (C)
   Genes: GENE_ASSOCIATION: (SO2759)

40. 5'-nucleotidase (UMP), EC 3.1.3.5
   H2O + UMP => Phosphate + Uridine  (C)
   Genes: GENE_ASSOCIATION: (SO2001)

41. uridine kinase (ATP:Uridine), EC 2.7.1.213, 2.7.1.48
   ATP + Uridine => ADP + H+ + UMP  (C)
   Genes: GENE_ASSOCIATION: (SO2617)

42. UMP kinase, EC 2.7.4.14, 2.7.4.22, 2.7.4.4
   ATP + UMP <=> ADP + UDP  (C)
   Genes: GENE_ASSOCIATION: (SO2403) or (SO1631)

43. uridine kinase (GTP:Uridine), EC 2.7.1.48
   GTP + Uridine => GDP + H+ + UMP  (C)
   Genes: GENE_ASSOCIATION: (SO2617)

44. uridine kinase (ITP:Uridine), EC 2.7.1.48
   ITP + Uridine => H+ + IDP + UMP  (C)
   Genes: GENE_ASSOCIATION: (SO2617)

45. uridylate kinase (dUMP)
   ATP + dUMP => ADP + dUDP  (C)
   Genes: GENE_ASSOCIATION: (SO2613)

46. nucleoside-diphosphate kinase (ATP:dUDP), EC 2.7.4.6
   ATP + dUDP <=> ADP + dUTP  (C)
   Genes: GENE_ASSOCIATION: (SO2274)

47. uridylate kinase (dUMP)
   ATP + dUMP <=> ADP + dUDP  (C)
   Genes: GENE_ASSOCIATION: (SO1631)

48. nucleoside-diphosphate kinase (ATP:dCDP), EC 2.7.4.6
   ATP + dCDP <=> ADP + dCTP  (C)
   Genes: GENE_ASSOCIATION: (SO2274)

49. dCTP diphosphatase, EC 3.6.1.12, 3.6.1.65, 3.6.1.9
   dCTP + H2O => dCMP + H+ + Diphosphate  (C)
   Genes: GENE_ASSOCIATION: (SO3442)

50. cytidylate kinase (dCMP), EC 2.7.4.13, 2.7.4.14, 2.7.4.25
   ATP + dCMP <=> ADP + dCDP  (C)
   Genes: GENE_ASSOCIATION: (SO2403)

51. 5'-nucleotidase (dCMP), EC 3.1.3.5, 3.1.3.89
   dCMP + H2O => Deoxycytidine + Phosphate  (C)
   Genes: GENE_ASSOCIATION: (SO2001)

52. deoxycytidine deaminase, EC 3.5.4.5
   Deoxycytidine + H2O + H+ => Deoxyuridine + Ammonium  (C)
   Genes: GENE_ASSOCIATION: (SO2791)

53. ribonucleoside-diphosphate reductase (CDP), EC 1.17.4.1
   CDP + Reduced thioredoxin => dCDP + H2O + Oxidized thioredoxin  (C)
   Genes: GENE_ASSOCIATION: (SO2415 and SO2416)

54. Gp4G hydrolase
   P1,P4-Bis(5'-guanosyl) tetraphosphate + H2O => 2 GDP + 2 H+  (C)
   Genes: GENE_ASSOCIATION: (SO3641)

55. GTP diphosphokinase, EC 2.7.6.5
   ATP + GTP => AMP + Guanosine 3'-diphosphate 5'-triphosphate + H+  (C)
   Genes: GENE_ASSOCIATION: (SO3455)

56. nucleoside-diphosphate kinase (ATP:GDP), EC 2.7.4.6
   ATP + GDP <=> ADP + GTP  (C)
   Genes: GENE_ASSOCIATION: (SO2274)

57. nucleoside-diphosphate kinase (ATP:UDP), EC 2.7.4.6
   ATP + UDP <=> ADP + UTP  (C)
   Genes: GENE_ASSOCIATION: (SO2274)

58. Nucleoside triphosphate pyrophosphorylase (utp), EC 3.6.1.8, 3.6.1.9
   H2O + UTP => H+ + Diphosphate + UMP  (C)
   Genes: GENE_ASSOCIATION: (SO3442)

59. ribonucleoside-triphosphate reductase (UTP), EC 1.17.4.2
   Reduced thioredoxin + UTP => dUTP + H2O + Oxidized thioredoxin  (C)
   Genes: GENE_ASSOCIATION: (SO2834)

60. 5'-nucleotidase (XMP), EC 3.1.3.5
   H2O + Xanthosine 5'-phosphate => Phosphate + Xanthosine  (C)
   Genes: GENE_ASSOCIATION: (SO2001)

61. 5'-nucleotidase (CMP), EC 3.1.3.5, 3.1.3.91
   CMP + H2O => Cytidine + Phosphate  (C)
   Genes: GENE_ASSOCIATION: (SO2001)

62. cytidine deaminase, EC 3.5.4.5
   Cytidine + H2O + H+ => Ammonium + Uridine  (C)
   Genes: GENE_ASSOCIATION: (SO2791)

63. cytidine kinase (ATP), EC 2.7.1.213, 2.7.1.48
   ATP + Cytidine => ADP + CMP + H+  (C)
   Genes: GENE_ASSOCIATION: (SO2617)

64. cytidine kinase (GTP), EC 2.7.1.213, 2.7.1.48
   Cytidine + GTP => CMP + GDP + H+  (C)
   Genes: GENE_ASSOCIATION: (SO2617)

65. cytidine kinase (ITP)
   Cytidine + ITP => CMP + H+ + IDP  (C)
   Genes: GENE_ASSOCIATION: (SO2617)

66. 5'-nucleotidase (AMP), EC 3.1.3.5
   AMP + H2O => Adenosine + Phosphate  (C)
   Genes: GENE_ASSOCIATION: (SO2001)

67. Adenosine deaminase, EC 3.5.4.4
   Adenosine + H2O + H+ => Inosine + Ammonium  (C)
   Genes: GENE_ASSOCIATION: (SO4731)

68. adenosine kinase, EC 2.7.1.20, 2.7.1.74
   Adenosine + ATP => ADP + AMP + H+  (C)
   Genes: GENE_ASSOCIATION: (SO2018)

69. Nucleoside triphosphate pyrophosphorylase (gtp), EC 3.6.1.-, 3.6.1.8, 3.6.1.9
   GTP + H2O => GMP + H+ + Diphosphate  (C)
   Genes: GENE_ASSOCIATION: (SO0410) or (SO3442)

70. Nucleoside triphosphate pyrophosphorylase (atp), EC 3.6.1.8, 3.6.1.9
   ATP + H2O => AMP + H+ + Diphosphate  (C)
   Genes: GENE_ASSOCIATION: (SO3442)

71. ribonucleoside-diphosphate reductase (ADP), EC 1.17.4.1
   ADP + Reduced thioredoxin => dADP + H2O + Oxidized thioredoxin  (C)
   Genes: GENE_ASSOCIATION: (SO2415 and SO2416)

72. deoxyadenylate kinase, EC 2.7.4.11, 2.7.4.13, 2.7.4.3
   ATP + dAMP <=> ADP + dADP  (C)
   Genes: GENE_ASSOCIATION: (SO2018)

73. nucleoside-diphosphate kinase (ATP:dADP), EC 2.7.4.6
   ATP + dADP <=> ADP + dATP  (C)
   Genes: GENE_ASSOCIATION: (SO2274)

74. Nucleoside triphosphate pyrophosphorylase (datp), EC 3.6.1.19, 3.6.1.9
   dATP + H2O => dAMP + H+ + Diphosphate  (C)
   Genes: GENE_ASSOCIATION: (SO3442)

75. 5'-nucleotidase (dAMP), EC 3.1.3.5, 3.1.3.89
   dAMP + H2O => Deoxyadenosine + Phosphate  (C)
   Genes: GENE_ASSOCIATION: (SO2001)

76. Deoxyadenosine deaminase, EC 3.5.4.4
   Deoxyadenosine + H2O + H+ => Deoxyinosine + Ammonium  (C)
   Genes: GENE_ASSOCIATION: (SO4731)

77. ribonucleoside-diphosphate reductase (GDP), EC 1.17.4.1
   GDP + Reduced thioredoxin => dGDP + H2O + Oxidized thioredoxin  (C)
   Genes: GENE_ASSOCIATION: (SO2415 and SO2416)

78. deoxyguanylate kinase (dGMP:ATP), EC 2.7.4.12, 2.7.4.13, 2.7.4.8
   ATP + dGMP <=> ADP + dGDP  (C)
   Genes: GENE_ASSOCIATION: (SO0361)

79. nucleoside-diphosphate kinase (ATP:dGDP), EC 2.7.4.6
   ATP + dGDP <=> ADP + dGTP  (C)
   Genes: GENE_ASSOCIATION: (SO2274)

80. dGTPase
   dGTP + H2O => Deoxyguanosine + Inorganic triphosphate  (C)
   Genes: GENE_ASSOCIATION: (SO2485)

81. Nucleoside triphosphate pyrophosphorylase (dgtp), EC 3.6.1.-, 3.6.1.19, 3.6.1.9
   dGTP + H2O => dGMP + H+ + Diphosphate  (C)
   Genes: GENE_ASSOCIATION: (SO0410) or (SO3442)

82. 5'-nucleotidase (dGMP), EC 3.1.3.5, 3.1.3.89
   dGMP + H2O => Deoxyguanosine + Phosphate  (C)
   Genes: GENE_ASSOCIATION: (SO2001)

83. ribonucleoside-diphosphate reductase (UDP), EC 1.17.4.1
   Reduced thioredoxin + UDP => dUDP + H2O + Oxidized thioredoxin  (C)
   Genes: GENE_ASSOCIATION: (SO2415 and SO2416)

84. ribonucleoside-triphosphate reductase (ATP), EC 1.17.4.2
   ATP + Reduced thioredoxin => dATP + H2O + Oxidized thioredoxin  (C)
   Genes: GENE_ASSOCIATION: (SO2834)

85. ribonucleoside-triphosphate reductase (GTP), EC 1.17.4.2
   GTP + Reduced thioredoxin => dGTP + H2O + Oxidized thioredoxin  (C)
   Genes: GENE_ASSOCIATION: (SO2834)

Genes: GENE_ASSOCIATION:, SO4731, SO2018, SO4312, SO1329, SO3778, SO2012, SO3641, SO2791, SO2617, SO2403, SO2616, SO0361, SO2485, SO2613, SO3140, SO1218, SO4250, SO2020, SO3455, SO3803, SO0807, SO2274, SO2001, SO0410, SO3442, SO1221, SO0092, SO2719, SO4133, SO4297, SO2415, SO2416, SO2834, SO1335, SO1631, SO2759

Subsystem: SUBSYSTEM: Nucleotide Salvage Pathways